Nicotinate and nicotinamide metabolism - Methanothermobacter sp. MT-2
KEGG pathway metz00760
Organism: Methanothermobacter sp. MT-2 (Prokaryotes > Archaea > Methanobacteriota > Methanothermobacter)
Derived from the reference map by orthology, which does not show that the pathway is active here.
Class: Metabolism > Metabolism of cofactors and vitamins

## NAD biosynthesis, aspartate => quinolinate => NAD (module M00115, partly present)
1) L-Aspartate => Iminoaspartate. L-Aspartate + NAD+ <=> Iminoaspartate + NADH + H+ (R07410, EC 1.4.1.21). Catalysed by aspartate dehydrogenase: METMT2_1004. Alternatively: L-Aspartate + NADP+ <=> Iminoaspartate + NADPH + H+ (R07407, EC 1.4.1.21). Catalysed by aspartate dehydrogenase: METMT2_1004.
2) Iminoaspartate => Quinolinate. Quinolinate + 2 H2O + Orthophosphate <=> Iminoaspartate + Glycerone phosphate (R04292, EC 2.5.1.72). Catalysed by quinolinate synthase: METMT2_0170.
3) Quinolinate => Nicotinate D-ribonucleotide. Nicotinate D-ribonucleotide + Diphosphate + CO2 <=> Quinolinate + 5-Phospho-alpha-D-ribose 1-diphosphate (R03348, EC 2.4.2.19). Catalysed by nicotinate-nucleotide pyrophosphorylase (carboxylating): METMT2_0122.
4) Nicotinate D-ribonucleotide <=> Deamino-NAD+. ATP + Nicotinate D-ribonucleotide <=> Diphosphate + Deamino-NAD+ (R03005, EC 2.7.7.1). Catalysed by nicotinamide-nucleotide adenylyltransferase: METMT2_0514.
5) Deamino-NAD+ => NAD+. ATP + Deamino-NAD+ + Ammonia <=> AMP + Diphosphate + NAD+ (R00189, EC 6.3.1.5). Catalysed by NAD+ synthase: METMT2_1339.

## Further reactions
Nicotinate D-ribonucleotide => Nicotinate D-ribonucleoside. Nicotinate D-ribonucleotide + H2O <=> Nicotinate D-ribonucleoside + Orthophosphate (R03346, EC 3.1.3.5). Catalysed by 5'/3'-nucleotidase: METMT2_1398.
Nicotinamide D-ribonucleotide <=> NAD+. ATP + Nicotinamide D-ribonucleotide <=> Diphosphate + NAD+ (R00137, EC 2.7.7.1). Catalysed by nicotinamide-nucleotide adenylyltransferase: METMT2_0514.
NAD+ => NADP+. ATP + NAD+ <=> ADP + NADP+ (R00104, EC 2.7.1.23). Catalysed by NAD+ kinase: METMT2_0940.
Nicotinamide D-ribonucleotide => Nicotinamide-beta-riboside. Nicotinamide D-ribonucleotide + H2O <=> Nicotinamide-beta-riboside + Orthophosphate (R02323, EC 3.1.3.5). Catalysed by 5'/3'-nucleotidase: METMT2_1398.
